One subsystem of Escherichia_coli_K12_SEED_model (yw595/SEED), a genome-scale metabolic model of Escherichia coli K-12: 15 reactions and 12 genes.
The model file names no subsystems; reactions are grouped by the subsystem or pathway that their identifiers have in BiGG, VMH, KEGG or MetaCyc, so a group may be only a fragment of its pathway.

1. L-aspartate oxidase, EC 1.4.3.16
   O2 + L-Aspartate -> H2O2 + H+ + Iminoaspartate  (cytosol)
   Genes: nadB

2. quinolinate synthase, EC 2.5.1.72
   Glycerone-phosphate + Iminoaspartate -> 2 H2O + Phosphate + H+ + Quinolinate  (cytosol)
   Genes: nadA

3. Nicotinate-nucleotide:pyrophosphate phosphoribosyltransferase, EC 2.4.2.19
   2 H+ + PRPP + Quinolinate -> CO2 + PPi + Nicotinate ribonucleotide  (cytosol)
   Genes: nadC

4. ATP:nicotinamide-nucleotide adenylyltransferase, EC 2.7.7.18
   ATP + Nicotinate ribonucleotide <-> PPi + Deamido-NAD  (cytosol)
   Genes: nadD

5. Deamino-NAD+:ammonia ligase (AMP-forming), EC 6.3.1.5, 6.3.5.1
   ATP + NH3 + Deamido-NAD -> NAD + PPi + AMP  (cytosol)
   Genes: nadE

6. NAD+ phosphohydrolase, EC 3.6.1.9
   H2O + NAD -> AMP + Nicotinamide ribonucleotide  (cytosol)
   Genes: b2411orb3996

7. ATP:nicotinamide-nucleotide adenylyltransferase, EC 2.7.7.18
   ATP + Nicotinamide ribonucleotide <-> NAD + PPi  (cytosol)
   Genes: b0639orb4390

8. Nicotinamide-D-ribonucleotide amidohydrolase, EC 3.5.1.42
   H2O + Nicotinamide ribonucleotide -> NH3 + Nicotinate ribonucleotide  (cytosol)
   Genes: unknown gene

9. Nicotinamide D-ribonucleotide phosphoribohydrolase, EC 3.2.2.14, 3.2.2.6
   H2O + Nicotinamide ribonucleotide <-> H+ + ribose-5-phosphate + Nicotinamide  (cytosol)
   Genes: unknown gene

10. NAD+ glycohydrolase, EC 3.2.2.5
   H2O + NAD <-> H+ + Nicotinamide + ADPribose  (cytosol)
   Genes: unknown gene

11. Nicotinamide amidohydrolase, EC 3.5.1.19, 3.5.1.4
   H2O + Nicotinamide -> NH3 + Niacin  (cytosol)
   Genes: pncA

12. nicotinic acid mononucleotide pyrophosphorylase, EC 2.4.2.11
   H2O + ATP + PRPP + Niacin -> ADP + Phosphate + PPi + Nicotinate ribonucleotide  (cytosol)
   Genes: pncB

13. ATP:NAD+ 2'-phosphotransferase, EC 2.7.1.23
   ATP + NAD <-> NADP + ADP  (cytosol)
   Genes: nadK

14. NADP phosphatase, EC 3.1.3.-
   H2O + NADP -> NAD + Phosphate + H+  (cytosol)
   Genes: unknown gene

15. NADPH:NAD+ oxidoreductase (B-specific), EC 1.6.1.2
   NAD + NADPH -> NADH + NADP  (cytosol)
   Genes: b3962or(b1602andb1603)

Genes: nadB, b2411orb3996, nadK, nadE, b3962or, b1602andb1603, pncB, b0639orb4390, pncA, nadD, nadC, nadA

Subsystem: Nicotinate and nicotinamide metabolism